A KEGG organism pathway
Organism: Methyloraptor flagellatus (Prokaryotes > Bacteria > Alphaproteobacteria > Methyloraptor)
Derived from the reference map by orthology, which does not show that the pathway is active here.
Only part of this genome's gene assignments is listed here.

## Reaction sequence 1
1) Pyruvate => (S)-2-Acetolactate. (S)-2-Acetolactate + CO2 <=> 2 Pyruvate (R00226, EC 2.2.1.6). Catalysed by acetolactate synthase I/II/III large subunit: ABS361_14140; acetolactate synthase I/III small subunit: ilvN (ABS361_03070).
2) (S)-2-Acetolactate <=> 3-Hydroxy-3-methyl-2-oxobutanoic acid (R05071, EC 1.1.1.86). Catalysed by ketol-acid reductoisomerase: ilvC (ABS361_03095).
3) 3-Hydroxy-3-methyl-2-oxobutanoic acid => (R)-2,3-Dihydroxy-3-methylbutanoate. (R)-2,3-Dihydroxy-3-methylbutanoate + NADP+ <=> 3-Hydroxy-3-methyl-2-oxobutanoic acid + NADPH + H+ (R04440, EC 1.1.1.86). Catalysed by ketol-acid reductoisomerase: ilvC.
Alternative to steps 2-3: (S)-2-Acetolactate => (R)-2,3-Dihydroxy-3-methylbutanoate. (R)-2,3-Dihydroxy-3-methylbutanoate + NADP+ <=> (S)-2-Acetolactate + NADPH + H+ (R04439, EC 1.1.1.86). Catalysed by ketol-acid reductoisomerase: ilvC.
4) (R)-2,3-Dihydroxy-3-methylbutanoate => 3-Methyl-2-oxobutanoic acid. (R)-2,3-Dihydroxy-3-methylbutanoate <=> 3-Methyl-2-oxobutanoic acid + H2O (R04441, EC 4.2.1.9). Catalysed by dihydroxy-acid dehydratase: ilvD (ABS361_11500).
5) 3-Methyl-2-oxobutanoic acid <=> L-Valine. L-Valine + 2-Oxoglutarate <=> 3-Methyl-2-oxobutanoic acid + L-Glutamate (R01214, EC 2.6.1.42). Catalysed by branched-chain amino acid aminotransferase: ABS361_02185.
6) New starting compound: 2-Oxobutanoate => (S)-2-Aceto-2-hydroxybutanoate. Pyruvate + 2-Oxobutanoate <=> (S)-2-Aceto-2-hydroxybutanoate + CO2 (R08648, EC 2.2.1.6). Catalysed by acetolactate synthase I/II/III large subunit: ABS361_14140; acetolactate synthase I/III small subunit: ilvN.
7) (S)-2-Aceto-2-hydroxybutanoate <=> (R)-3-Hydroxy-3-methyl-2-oxopentanoate (R05069, EC 1.1.1.86). Catalysed by ketol-acid reductoisomerase: ilvC.
8) (R)-3-Hydroxy-3-methyl-2-oxopentanoate => (R)-2,3-Dihydroxy-3-methylpentanoate. (R)-2,3-Dihydroxy-3-methylpentanoate + NADP+ <=> (R)-3-Hydroxy-3-methyl-2-oxopentanoate + NADPH + H+ (R05068, EC 1.1.1.86). Catalysed by ketol-acid reductoisomerase: ilvC.
9) (R)-2,3-Dihydroxy-3-methylpentanoate => (S)-3-Methyl-2-oxopentanoic acid. (R)-2,3-Dihydroxy-3-methylpentanoate <=> (S)-3-Methyl-2-oxopentanoic acid + H2O (R05070, EC 4.2.1.9). Catalysed by dihydroxy-acid dehydratase: ilvD.
10) (S)-3-Methyl-2-oxopentanoic acid <=> L-Isoleucine. L-Isoleucine + 2-Oxoglutarate <=> (S)-3-Methyl-2-oxopentanoic acid + L-Glutamate (R02199, EC 2.6.1.42). Catalysed by branched-chain amino acid aminotransferase: ABS361_02185.

## Reaction sequence 2 (genes listed for only part of it)
1) L-Aspartate => 4-Phospho-L-aspartate. Reaction R00480.
2) 4-Phospho-L-aspartate => L-Aspartate 4-semialdehyde. L-Aspartate 4-semialdehyde + Orthophosphate + NADP+ <=> 4-Phospho-L-aspartate + NADPH + H+ (R02291, EC 1.2.1.11). Catalysed by aspartate-semialdehyde dehydrogenase: ABS361_19945.
3) L-Aspartate 4-semialdehyde => (2S,4S)-4-Hydroxy-2,3,4,5-tetrahydrodipicolinate. L-Aspartate 4-semialdehyde + Pyruvate <=> (2S,4S)-4-Hydroxy-2,3,4,5-tetrahydrodipicolinate + H2O (R10147, EC 4.3.3.7). Catalysed by 4-hydroxy-tetrahydrodipicolinate synthase: dapA (ABS361_10630).
4) (2S,4S)-4-Hydroxy-2,3,4,5-tetrahydrodipicolinate => 2,3,4,5-Tetrahydrodipicolinate. 2,3,4,5-Tetrahydrodipicolinate + NAD+ + H2O <=> (2S,4S)-4-Hydroxy-2,3,4,5-tetrahydrodipicolinate + NADH + H+ (R04198, EC 1.17.1.8). Catalysed by 4-hydroxy-tetrahydrodipicolinate reductase: dapB (ABS361_07225), dapB (ABS361_16465). Alternatively: 2,3,4,5-Tetrahydrodipicolinate + NADP+ + H2O <=> (2S,4S)-4-Hydroxy-2,3,4,5-tetrahydrodipicolinate + NADPH + H+ (R04199, EC 1.17.1.8). Catalysed by 4-hydroxy-tetrahydrodipicolinate reductase: dapB.
5) 2,3,4,5-Tetrahydrodipicolinate => N-Succinyl-2-L-amino-6-oxoheptanedioate. Succinyl-CoA + 2,3,4,5-Tetrahydrodipicolinate + H2O <=> CoA + N-Succinyl-2-L-amino-6-oxoheptanedioate (R04365, EC 2.3.1.117). Catalysed by 2,3,4,5-tetrahydropyridine-2,6-dicarboxylate N-succinyltransferase: dapD (ABS361_15275).
6) N-Succinyl-2-L-amino-6-oxoheptanedioate => N-Succinyl-LL-2,6-diaminoheptanedioate. Reaction R04475.
7) N-Succinyl-LL-2,6-diaminoheptanedioate => LL-2,6-Diaminoheptanedioate. N-Succinyl-LL-2,6-diaminoheptanedioate + H2O <=> Succinate + LL-2,6-Diaminoheptanedioate (R02734, EC 3.5.1.18). Catalysed by succinyl-diaminopimelate desuccinylase: dapE (ABS361_15280).
8) LL-2,6-Diaminoheptanedioate <=> meso-2,6-Diaminoheptanedioate (R02735, EC 5.1.1.7). Catalysed by diaminopimelate epimerase: dapF (ABS361_19210).
9) meso-2,6-Diaminoheptanedioate => L-Lysine. Reaction R00451.

## Reaction sequence 3 (genes listed for only part of it)
1) 5-Phospho-alpha-D-ribose 1-diphosphate => 1-(5-Phospho-D-ribosyl)-ATP. 1-(5-Phospho-D-ribosyl)-ATP + Diphosphate <=> ATP + 5-Phospho-alpha-D-ribose 1-diphosphate (R01071, EC 2.4.2.17). Catalysed by ATP phosphoribosyltransferase: hisG (ABS361_13970).
2) 1-(5-Phospho-D-ribosyl)-ATP => Phosphoribosyl-AMP. Reaction R04035.
3) Phosphoribosyl-AMP => 5-(5-Phospho-D-ribosylaminoformimino)-1-(5-phosphoribosyl)-imidazole-4-carboxamide. Phosphoribosyl-AMP + H2O <=> 5-(5-Phospho-D-ribosylaminoformimino)-1-(5-phosphoribosyl)-imidazole-4-carboxamide (R04037, EC 3.5.4.19). Catalysed by phosphoribosyl-AMP cyclohydrolase: hisI (ABS361_04235).
4) 5-(5-Phospho-D-ribosylaminoformimino)-1-(5-phosphoribosyl)-imidazole-4-carboxamide => N-(5'-Phospho-D-1'-ribulosylformimino)-5-amino-1-(5''-phospho-D-ribosyl)-4-imidazolecarboxamide. Reaction R04640.
5) N-(5'-Phospho-D-1'-ribulosylformimino)-5-amino-1-(5''-phospho-D-ribosyl)-4-imidazolecarboxamide => D-erythro-1-(Imidazol-4-yl)glycerol 3-phosphate. N-(5'-Phospho-D-1'-ribulosylformimino)-5-amino-1-(5''-phospho-D-ribosyl)-4-imidazolecarboxamide + L-Glutamine <=> D-erythro-1-(Imidazol-4-yl)glycerol 3-phosphate + 1-(5'-Phosphoribosyl)-5-amino-4-imidazolecarboxamide + L-Glutamate (R04558, EC 4.3.2.10). Catalysed by imidazole glycerol-phosphate synthase subunit HisF: hisF (ABS361_16795); imidazole glycerol-phosphate synthase subunit HisH: hisH (ABS361_16760).
6) D-erythro-1-(Imidazol-4-yl)glycerol 3-phosphate => 3-(Imidazol-4-yl)-2-oxopropyl phosphate. D-erythro-1-(Imidazol-4-yl)glycerol 3-phosphate <=> 3-(Imidazol-4-yl)-2-oxopropyl phosphate + H2O (R03457, EC 4.2.1.19). Catalysed by imidazoleglycerol-phosphate dehydratase: hisB (ABS361_16750).
7) 3-(Imidazol-4-yl)-2-oxopropyl phosphate => L-Histidinol phosphate. Reaction R03243.
8) L-Histidinol phosphate => L-Histidinol. L-Histidinol phosphate + H2O <=> L-Histidinol + Orthophosphate (R03013, EC 3.1.3.15). Catalysed by histidinol-phosphatase: hisN (ABS361_21990).
9) L-Histidinol => L-Histidinal. L-Histidinol + NAD+ <=> L-Histidinal + NADH + H+ (R03012, EC 1.1.1.23). Catalysed by histidinol dehydrogenase: hisD (ABS361_00990).
10) L-Histidinal => L-Histidine. L-Histidinal + H2O + NAD+ <=> L-Histidine + NADH + H+ (R01163, EC 1.1.1.23). Catalysed by histidinol dehydrogenase: hisD.

## Reaction sequence 4 (genes listed for only part of it)
1) Phosphoenolpyruvate + D-Erythrose 4-phosphate => 2-Dehydro-3-deoxy-D-arabino-heptonate 7-phosphate. Reaction R01826.
2) 2-Dehydro-3-deoxy-D-arabino-heptonate 7-phosphate => 3-Dehydroquinate. 2-Dehydro-3-deoxy-D-arabino-heptonate 7-phosphate <=> 3-Dehydroquinate + Orthophosphate (R03083, EC 4.2.3.4). Catalysed by 3-dehydroquinate synthase: aroB (ABS361_21095).
3) 3-Dehydroquinate => 3-Dehydroshikimate. 3-Dehydroquinate <=> 3-Dehydroshikimate + H2O (R03084, EC 4.2.1.10). Catalysed by 3-dehydroquinate dehydratase II: aroQ (ABS361_09285).
4) 3-Dehydroshikimate => Shikimate. Reaction R02413.
5) Shikimate => Shikimate 3-phosphate. Reaction R02412.
6) Shikimate 3-phosphate => 5-O-(1-Carboxyvinyl)-3-phosphoshikimate. Phosphoenolpyruvate + Shikimate 3-phosphate <=> Orthophosphate + 5-O-(1-Carboxyvinyl)-3-phosphoshikimate (R03460, EC 2.5.1.19). Catalysed by 3-phosphoshikimate 1-carboxyvinyltransferase: aroA (ABS361_17440).
7) 5-O-(1-Carboxyvinyl)-3-phosphoshikimate => Chorismate. 5-O-(1-Carboxyvinyl)-3-phosphoshikimate <=> Chorismate + Orthophosphate (R01714, EC 4.2.3.5). Catalysed by chorismate synthase: aroC (ABS361_13200).

## Reaction sequence 5 (genes listed for only part of it)
1) Chorismate => Anthranilate. Chorismate + Ammonia <=> Anthranilate + Pyruvate + H2O (R00985, EC 4.1.3.27). Catalysed by anthranilate synthase component I: trpE (ABS361_08475); anthranilate synthase component II: ABS361_08480. Alternatively: Chorismate + L-Glutamine <=> Anthranilate + Pyruvate + L-Glutamate (R00986, EC 4.1.3.27). Catalysed by anthranilate synthase component I: trpE; anthranilate synthase component II: ABS361_08480.
2) Anthranilate => N-(5-Phospho-D-ribosyl)anthranilate. Reaction R01073.
3) N-(5-Phospho-D-ribosyl)anthranilate => 1-(2-Carboxyphenylamino)-1-deoxy-D-ribulose 5-phosphate. Reaction R03509.
4) 1-(2-Carboxyphenylamino)-1-deoxy-D-ribulose 5-phosphate => Indoleglycerol phosphate. 1-(2-Carboxyphenylamino)-1-deoxy-D-ribulose 5-phosphate <=> Indoleglycerol phosphate + CO2 + H2O (R03508, EC 4.1.1.48). Catalysed by indole-3-glycerol phosphate synthase: trpC (ABS361_08490).
5) Indoleglycerol phosphate => L-Tryptophan. L-Serine + Indoleglycerol phosphate <=> L-Tryptophan + D-Glyceraldehyde 3-phosphate + H2O (R02722, EC 4.2.1.20). Catalysed by tryptophan synthase alpha chain: trpA (ABS361_17810).

## Reaction sequence 6 (genes listed for only part of it)
1) L-Glutamate => N-Acetyl-L-glutamate. Reaction R00259.
2) N-Acetyl-L-glutamate => N-Acetyl-L-glutamate 5-phosphate. ATP + N-Acetyl-L-glutamate <=> ADP + N-Acetyl-L-glutamate 5-phosphate (R02649, EC 2.7.2.8). Catalysed by acetylglutamate kinase: argB (ABS361_15250).
3) N-Acetyl-L-glutamate 5-phosphate => N-Acetyl-L-glutamate 5-semialdehyde. N-Acetyl-L-glutamate 5-semialdehyde + Orthophosphate + NADP+ <=> N-Acetyl-L-glutamate 5-phosphate + NADPH + H+ (R03443, EC 1.2.1.38). Catalysed by N-acetyl-gamma-glutamyl-phosphate reductase: argC (ABS361_08965), argC (ABS361_19110).
4) N-Acetyl-L-glutamate 5-semialdehyde => N-Acetylornithine. Reaction R02283.
5) N-Acetylornithine => L-Ornithine. N-Acetylornithine + H2O <=> Acetate + L-Ornithine (R00669, EC 3.5.1.16). Catalysed by acetylornithine deacetylase: argE (ABS361_08870), argE (ABS361_09575).

## Reaction sequence 7 (genes listed for only part of it)
1) D-Fructose 6-phosphate + D-Glyceraldehyde 3-phosphate <=> D-Erythrose 4-phosphate + D-Xylulose 5-phosphate. Reaction R01067.
2) D-Erythrose 4-phosphate + D-Fructose 6-phosphate <=> Sedoheptulose 7-phosphate + D-Glyceraldehyde 3-phosphate. Sedoheptulose 7-phosphate + D-Glyceraldehyde 3-phosphate <=> D-Erythrose 4-phosphate + D-Fructose 6-phosphate (R08575, EC 2.2.1.2). Catalysed by transaldolase: tal (ABS361_11915).
3) Sedoheptulose 7-phosphate + D-Glyceraldehyde 3-phosphate <=> D-Ribose 5-phosphate + D-Xylulose 5-phosphate. Reaction R01641.
4) D-Xylulose 5-phosphate <=> D-Ribulose 5-phosphate. D-Ribulose 5-phosphate <=> D-Xylulose 5-phosphate (R01529, EC 5.1.3.1). Catalysed by ribulose-phosphate 3-epimerase: rpe (ABS361_11725).
5) D-Ribulose 5-phosphate <=> D-Ribose 5-phosphate. D-Ribose 5-phosphate <=> D-Ribulose 5-phosphate (R01056, EC 5.3.1.6). Catalysed by ribose 5-phosphate isomerase A: rpiA (ABS361_11705).

## Reaction sequence 8 (genes listed for only part of it)
1) Oxaloacetate + Acetyl-CoA => Citrate. Reaction R00351.
2) Citrate => Isocitrate. Citrate <=> cis-Aconitate + H2O (R01325, EC 4.2.1.3). Catalysed by aconitate hydratase A / 2-methylisocitrate dehydratase: acnA (ABS361_18970). Then: Isocitrate <=> cis-Aconitate + H2O (R01900, EC 4.2.1.3). Catalysed by aconitate hydratase A / 2-methylisocitrate dehydratase: acnA. Alternatively: Citrate <=> Isocitrate (R01324, EC 4.2.1.3). Catalysed by aconitate hydratase A / 2-methylisocitrate dehydratase: acnA.
3) Isocitrate => 2-Oxoglutarate. Isocitrate + NADP+ <=> Oxalosuccinate + NADPH + H+ (R01899, EC 1.1.1.42). Catalysed by isocitrate dehydrogenase: ABS361_03760. Then: Oxalosuccinate <=> 2-Oxoglutarate + CO2 (R00268, EC 1.1.1.42). Catalysed by isocitrate dehydrogenase: ABS361_03760. Alternatively: Isocitrate + NADP+ <=> 2-Oxoglutarate + CO2 + NADPH + H+ (R00267, EC 1.1.1.42). Catalysed by isocitrate dehydrogenase: ABS361_03760.

## Reaction sequence 9 (genes listed for only part of it)
1) L-Glutamate => L-Glutamyl 5-phosphate. ATP + L-Glutamate <=> ADP + L-Glutamyl 5-phosphate (R00239, EC 2.7.2.11). Catalysed by glutamate 5-kinase: proB (ABS361_20375).
2) L-Glutamyl 5-phosphate => L-Glutamate 5-semialdehyde. Reaction R03313.
3) L-Glutamate 5-semialdehyde => (S)-1-Pyrroline-5-carboxylate. L-Glutamate 5-semialdehyde <=> (S)-1-Pyrroline-5-carboxylate + H2O (R03314). Non-enzymatic.
4) (S)-1-Pyrroline-5-carboxylate => L-Proline. L-Proline + NADP+ <=> (S)-1-Pyrroline-5-carboxylate + NADPH + H+ (R01251, EC 1.5.1.2). Catalysed by pyrroline-5-carboxylate reductase: proC (ABS361_02110).

## Reaction sequence 10 (genes listed for only part of it)
1) Glycerone phosphate <=> D-Glyceraldehyde 3-phosphate. D-Glyceraldehyde 3-phosphate <=> Glycerone phosphate (R01015, EC 5.3.1.1). Catalysed by triosephosphate isomerase (TIM): tpiA (ABS361_08465).
2) D-Glyceraldehyde 3-phosphate <=> 3-Phospho-D-glyceroyl phosphate. D-Glyceraldehyde 3-phosphate + Orthophosphate + NAD+ <=> 3-Phospho-D-glyceroyl phosphate + NADH + H+ (R01061, EC 1.2.1.12). Catalysed by glyceraldehyde 3-phosphate dehydrogenase (phosphorylating): gap (ABS361_00455).
3) 3-Phospho-D-glyceroyl phosphate <=> 3-Phospho-D-glycerate. Reaction R01512.
4) 3-Phospho-D-glycerate <=> 2-Phospho-D-glycerate. 2-Phospho-D-glycerate <=> 3-Phospho-D-glycerate (R01518, EC 5.4.2.11). Catalysed by 2,3-bisphosphoglycerate-dependent phosphoglycerate mutase: ABS361_16470.
5) 2-Phospho-D-glycerate <=> Phosphoenolpyruvate. 2-Phospho-D-glycerate <=> Phosphoenolpyruvate + H2O (R00658, EC 4.2.1.11). Catalysed by enolase 1/2/3: eno (ABS361_08410).
6) Phosphoenolpyruvate => Pyruvate. ATP + Pyruvate <=> ADP + Phosphoenolpyruvate (R00200, EC 2.7.1.40). Catalysed by pyruvate kinase: pyk (ABS361_22535).

## Reaction sequence 11 (genes listed for only part of it)
1) Ammonia => Carbamoyl phosphate. Reaction R00149.
2) Carbamoyl phosphate + L-Ornithine => L-Citrulline. Carbamoyl phosphate + L-Ornithine <=> Orthophosphate + L-Citrulline (R01398, EC 2.1.3.3). Catalysed by ornithine carbamoyltransferase: argF (ABS361_14600).
3) L-Citrulline + L-Aspartate => N-(L-Arginino)succinate. Reaction R01954.
4) N-(L-Arginino)succinate => L-Arginine + Fumarate. N-(L-Arginino)succinate <=> Fumarate + L-Arginine (R01086, EC 4.3.2.1). Catalysed by argininosuccinate lyase: argH (ABS361_20805).
5) L-Arginine => L-Ornithine + Urea. L-Arginine + H2O <=> L-Ornithine + Urea (R00551, EC 3.5.3.1). Catalysed by arginase: rocF (ABS361_00185).

## Reaction sequence 12 (genes listed for only part of it)
1) Pyruvate => (R)-2-Methylmalate. Reaction R07399.
2) (R)-2-Methylmalate => 2-Methylmaleate. (R)-2-Methylmalate <=> 2-Methylmaleate + H2O (R03896, EC 4.2.1.35). Catalysed by 3-isopropylmalate/(R)-2-methylmalate dehydratase large subunit: leuC (ABS361_18890); 3-isopropylmalate/(R)-2-methylmalate dehydratase small subunit: leuD (ABS361_19115).
3) 2-Methylmaleate => D-erythro-3-Methylmalate. 2-Methylmaleate + H2O <=> D-erythro-3-Methylmalate (R03898, EC 4.2.1.35). Catalysed by 3-isopropylmalate/(R)-2-methylmalate dehydratase large subunit: leuC; 3-isopropylmalate/(R)-2-methylmalate dehydratase small subunit: leuD.
4) D-erythro-3-Methylmalate => 2-Oxobutanoate. 2-Oxobutanoate + CO2 + NADH + H+ <=> D-erythro-3-Methylmalate + NAD+ (R00994, EC 1.1.1.85). Catalysed by 3-isopropylmalate dehydrogenase: leuB (ABS361_20200).

## Reaction sequence 13 (genes listed for only part of it)
1) 3-Phospho-D-glycerate <=> 3-Phosphonooxypyruvate. 3-Phospho-D-glycerate + NAD+ <=> 3-Phosphonooxypyruvate + NADH + H+ (R01513, EC 1.1.1.95). Catalysed by D-3-phosphoglycerate dehydrogenase / 2-oxoglutarate reductase: serA (ABS361_00605).
2) 3-Phosphonooxypyruvate <=> O-Phospho-L-serine. Reaction R04173.
3) O-Phospho-L-serine => L-Serine. O-Phospho-L-serine + H2O <=> L-Serine + Orthophosphate (R00582, EC 3.1.3.3). Catalysed by phosphoserine phosphatase: serB (ABS361_03050).

## Further reactions
L-Cystathionine => L-Homocysteine. L-Cystathionine + H2O <=> L-Homocysteine + Ammonia + Pyruvate (R01286, EC 4.4.1.13). Catalysed by cysteine-S-conjugate beta-lyase: metC (ABS361_07740).
N-Acetyl-L-citrulline => L-Citrulline. N-Acetyl-L-citrulline + H2O <=> Acetate + L-Citrulline (R09107, EC 3.5.1.16). Catalysed by acetylornithine deacetylase: argE.
L-Threonine => 2-Oxobutanoate. L-Threonine <=> 2-Oxobutanoate + Ammonia (R00996, EC 4.3.1.19). Catalysed by threonine dehydratase: ABS361_00475.
L-Methionine => S-Adenosyl-L-methionine. Orthophosphate + Diphosphate + S-Adenosyl-L-methionine <=> ATP + L-Methionine + H2O (R00177, EC 2.5.1.6). Catalysed by S-adenosylmethionine synthetase: metK (ABS361_17960).
O-Phospho-L-homoserine => L-Threonine. O-Phospho-L-homoserine + H2O <=> L-Threonine + Orthophosphate (R01466, EC 4.2.3.1). Catalysed by threonine synthase: thrC (ABS361_13640).
D-Fructose 1,6-bisphosphate <=> D-Glyceraldehyde 3-phosphate. D-Fructose 1,6-bisphosphate <=> Glycerone phosphate + D-Glyceraldehyde 3-phosphate (R01068, EC 4.1.2.13). Catalysed by fructose-bisphosphate aldolase, class II: fba (ABS361_11735).
L-Serine => O-Acetyl-L-serine. L-Serine + Acetyl-CoA <=> O-Acetyl-L-serine + CoA (R00586, EC 2.3.1.30). Catalysed by serine O-acetyltransferase: cysE (ABS361_04190), cysE (ABS361_09610), cysE (ABS361_11395).
L-Serine + L-Homocysteine => L-Cystathionine. L-Serine + L-Homocysteine <=> L-Cystathionine + H2O (R01290, EC 4.2.1.22). Catalysed by cystathionine beta-synthase: ABS361_05490.
Pyruvate => Oxaloacetate. ATP + Pyruvate + HCO3- <=> ADP + Orthophosphate + Oxaloacetate (R00344, EC 6.4.1.1). Catalysed by pyruvate carboxylase: pyc (ABS361_12985).
3-Methyl-2-oxobutanoic acid => alpha-Isopropylmalate. alpha-Isopropylmalate + CoA <=> Acetyl-CoA + 3-Methyl-2-oxobutanoic acid + H2O (R01213, EC 2.3.3.13). Catalysed by 2-isopropylmalate synthase: ABS361_03125.
alpha-Isopropylmalate => (2R,3S)-3-Isopropylmalate. (2R,3S)-3-Isopropylmalate <=> alpha-Isopropylmalate (R10170, EC 4.2.1.33). Catalysed by 3-isopropylmalate/(R)-2-methylmalate dehydratase large subunit: leuC; 3-isopropylmalate/(R)-2-methylmalate dehydratase small subunit: leuD.
(2R,3S)-3-Isopropylmalate => 4-Methyl-2-oxopentanoate. (2R,3S)-3-Isopropylmalate + NAD+ <=> 4-Methyl-2-oxopentanoate + CO2 + NADH + H+ (R10052, EC 1.1.1.85). Catalysed by 3-isopropylmalate dehydrogenase: leuB.
L-Glutamate => L-Glutamine. ATP + L-Glutamate + Ammonia <=> ADP + Orthophosphate + L-Glutamine (R00253, EC 6.3.1.2). Catalysed by glutamine synthetase: ABS361_01165.
L-Glutamine => L-Glutamate. 2 L-Glutamate + NADP+ <=> L-Glutamine + 2-Oxoglutarate + NADPH + H+ (R00114, EC 1.4.1.13). Catalysed by glutamate synthase (NADPH) large chain: gltB (ABS361_21970).
Glycine <=> L-Serine. 5,10-Methylenetetrahydrofolate + Glycine + H2O <=> Tetrahydrofolate + L-Serine (R00945, EC 2.1.2.1). Catalysed by glycine hydroxymethyltransferase: glyA (ABS361_10460), glyA (ABS361_11460).
L-Serine => Pyruvate. L-Serine <=> Pyruvate + Ammonia (R00220, EC 4.3.1.19). Catalysed by threonine dehydratase: ABS361_00475.
(S)-1-Pyrroline-5-carboxylate => L-Proline. L-Proline + NAD+ <=> (S)-1-Pyrroline-5-carboxylate + NADH + H+ (R01248, EC 1.5.1.2). Catalysed by pyrroline-5-carboxylate reductase: proC.
L-Histidinol => L-Histidine. L-Histidinol + 2 NAD+ + H2O <=> L-Histidine + 2 NADH + 2 H+ (R01158, EC 1.1.1.23). Catalysed by histidinol dehydrogenase: hisD.
L-Leucine <=> 4-Methyl-2-oxopentanoate. L-Leucine + 2-Oxoglutarate <=> 4-Methyl-2-oxopentanoate + L-Glutamate (R01090, EC 2.6.1.42). Catalysed by branched-chain amino acid aminotransferase: ABS361_02185.

Name of this pathway: Biosynthesis of amino acids - Methyloraptor flagellatus
KEGG pathway mflg01230
Class: Pathway map

This map presents a modular architecture of the biosynthesis pathways of twenty amino acids, which may be viewed as consisting of the core part and its extensions. The core part is the KEGG module for conversion of three-carbon compounds from glyceraldehyde-3P to pyruvate, together with the pathways around serine and glycine. This KEGG module is the most conserved one in the KEGG MODULE database and is found in almost all the completely sequenced genomes. The extensions are the pathways containing the reaction modules RM001, RM033, RM032, and RM002 for biosynthesis of branched-chain amino acids (left) and basic amino acids (bottom), and the pathways for biosynthesis of histidine and aromatic amino acids (top right). It is interesting to note that the so-called essential amino acids that cannot be synthesized in human and other organisms generally appear in these extensions. Furthermore, the bottom extension of basic amino acids appears to be most divergent containing multiple pathways for lysine biosynthesis and multiple gene sets for arginine biosynthesis.

## Modules complete in this genome
Valine/isoleucine biosynthesis, pyruvate => valine / 2-oxobutanoate => isoleucine (M00019)
Cysteine biosynthesis, serine => cysteine (M00021)
Shikimate pathway, phosphoenolpyruvate + erythrose-4P => chorismate (M00022)
Tryptophan biosynthesis, chorismate => tryptophan (M00023)
Histidine biosynthesis, PRPP => histidine (M00026)
Ornithine biosynthesis, glutamate => ornithine (M00028)
Citrate cycle, first carbon oxidation, oxaloacetate => 2-oxoglutarate (M00010)
Pentose phosphate pathway, non-oxidative phase, fructose-6P => ribose-5P (M00007)
Proline biosynthesis, glutamate => proline (M00015)
Lysine biosynthesis, succinyl-DAP pathway, aspartate => lysine (M00016)
Isoleucine biosynthesis, threonine => 2-oxobutanoate => isoleucine (M00570)
Leucine biosynthesis, 2-oxoisovalerate => 2-oxoisocaproate (M00432)
